One subsystem of AGORA2 Streptococcus pneumoniae 2070109, a genome-scale metabolic model of Streptococcus pneumoniae 2070109, version 2.01: 150 reactions and 110 genes.

- ATP + Water -> ADP + proton + hydrogenphosphate in the cytosol. Demand for ATP, Cytosolic, no gene assigned. MetaNetX MNXR892.
- -> DNA replication in the cytosol. DNA replication, encoded by unknown gene and AMCSP04_RS11130 and AMCSP04_RS06325 and AMCSP04_RS10585 and AMCSP04_RS08120 and AMCSP04_RS11135 and AMCSP04_RS07170 and AMCSP04_RS06950 and AMCSP04_RS12995 and AMCSP04_RS06960 and AMCSP04_RS13000 and unknown gene and AMCSP04_RS09260 and AMCSP04_RS09680 and AMCSP04_RS09045 and AMCSP04_RS07940 and AMCSP04_RS06540 and AMCSP04_RS07370 and AMCSP04_RS07025 and AMCSP04_RS08140 and AMCSP04_RS08015 and AMCSP04_RS09175 and AMCSP04_RS10455.
- -> Protein biosynthesis in the cytosol. Protein biosynthesis, encoded by AMCSP04_RS10030 and AMCSP04_RS10195 and AMCSP04_RS04910 and AMCSP04_RS04135 and AMCSP04_RS09405 and AMCSP04_RS09435 and AMCSP04_RS04080 and AMCSP04_RS04480 and AMCSP04_RS04075 and AMCSP04_RS12465 and AMCSP04_RS10050 and AMCSP04_RS13045 and AMCSP04_RS04070 and AMCSP04_RS04110 and AMCSP04_RS09675 and AMCSP04_RS04125 and AMCSP04_RS08095 and AMCSP04_RS04140 and AMCSP04_RS04095 and AMCSP04_RS08085 and AMCSP04_RS12405 and AMCSP04_RS12790 and AMCSP04_RS04100 and AMCSP04_RS05020 and AMCSP04_RS11670 and AMCSP04_RS04185 and AMCSP04_RS08410 and AMCSP04_RS05045 and AMCSP04_RS04115 and AMCSP04_RS04475 and AMCSP04_RS04085 and AMCSP04_RS04195 and AMCSP04_RS04060 and unknown gene and AMCSP04_RS06595 and AMCSP04_RS04150 and AMCSP04_RS04130 and AMCSP04_RS05030 and AMCSP04_RS04360 and AMCSP04_RS04180 and AMCSP04_RS04105 and AMCSP04_RS08405 and AMCSP04_RS06370 and AMCSP04_RS12360 and AMCSP04_RS05565 and AMCSP04_RS10580 and AMCSP04_RS05025 and AMCSP04_RS09685 and AMCSP04_RS04355 and AMCSP04_RS05780 and (AMCSP04_RS13145 or AMCSP04_RS06590) and AMCSP04_RS05610 and unknown gene and AMCSP04_RS04120 and AMCSP04_RS04055 and AMCSP04_RS04065 and AMCSP04_RS04175 and AMCSP04_RS04090 and AMCSP04_RS06100 and AMCSP04_RS12150 and AMCSP04_RS07505 and AMCSP04_RS05555 and AMCSP04_RS12845 and AMCSP04_RS04155 and AMCSP04_RS05500 and AMCSP04_RS08685 and (AMCSP04_RS11795 or AMCSP04_RS07575 or AMCSP04_RS12470) and AMCSP04_RS07510 and AMCSP04_RS12285 and AMCSP04_RS04290 and AMCSP04_RS06440 and AMCSP04_RS08550 and AMCSP04_RS06870 and AMCSP04_RS12915 and AMCSP04_RS04145 and AMCSP04_RS03530 and AMCSP04_RS12190.
- -> RNA transcription in the cytosol. RNA transcription, encoded by AMCSP04_RS09080 and AMCSP04_RS09755 and AMCSP04_RS06390 and AMCSP04_RS09180 and unknown gene and AMCSP04_RS11505 and AMCSP04_RS09075 and AMCSP04_RS11510 and AMCSP04_RS11945 and AMCSP04_RS07945 and AMCSP04_RS04190 and AMCSP04_RS05420 and unknown gene.
Boundary reactions, cytosol, leaves the system: 5-deoxyribose; 5-Methylthio-D-ribose; Hydroquinone; Sodium; Ubiquinol-8; teichuronic acid (GlcA + GalNac, 45 repeating unit).
Boundary reactions, cytosol, both ways: 4,5-dihydroxy-2,3-pentanedione; Produced biomass; Peptidoglycan polymer (n-1 subunits).
Boundary reactions, extracellular space, both ways: meso-2,6-Diaminoheptanedioate; 4-Aminobenzoate; 4-Amino-5-hydroxymethyl-2-methylpyrimidine; Tyr-194 of apo-glycogenin protein (primer for glycogen synthesis); Acetate; Acetaldehyde; N-acetyl-D-glucosamine; N-acetylneuraminate; Adenine; Adenosylcobalamin; L-alanine; L-alanyl-L-aspartate; L-alanyl-L-glutamine; L-alanyl-L-glutamate; L-alanylglycine; L-alanyl-L-histidine; L-alanyl-L-leucine; L-alanyl-L-threonine; L-arabinose; Arbutin; L-arginine; L-asparagine; L-aspartate; Biotin; calcium(2+); Cadmium; cellobiose; L-cysteinylglycine; Chloride; Carbon dioxide; Co2+; Cu2+; L-cysteine; Gemcitabine; 2,2-Difluorodeoxyuridine; Ethanol; formaldehyde; Fe2+; Fe3+; Folate; Formate; D-Fructose; D-Galactose; galactitol; D-Glucosamine; glycolaldehyde; D-glucose; D-glucuronate; L-glutamine; L-glutamate; Glycine; Glycyl-L-asparagine; Glycyl-L-aspartate; glycine betaine; Glycerol; Gly-Cys; Glycyl-L-glutamine; Glycyl-L-glutamate; glycogen, structure 2 (glycogenin-1,6-{7[1,4-Glc], 4[1,4-Glc]}); glycogen, structure 4 (glycogenin-1,6-{2[1,4-Glc], [1,4-Glc]}); glycogen, structure 5 (glycogenin-2[1,4-Glc]); Glycylleucine; Glycyl-L-methionine; Glycylphenylalanine; Glycylproline; Glycyl-L-tyrosine; proton; Water; Hydrogen sulfide; hyaluronan; hyaluronan degradation product 1; hyaluronan biosynthesis, precursor 1; Hg2+; L-histidine; L-isoleucine; Chicory inulin; potassium; Kestose (2 fru, 1 glc inulin-type fructo-oligosaccharide); Kestopentaose (4 fru, 1 glc inulin-type fructo-oligosaccharide); Kestotetraose (3 fru, 1 glc inulin-type fructo-oligosaccharide); L-lactate; Lactulose; lanosterol; Lactose; L-leucine; Maltose; Maltohexaose; maltotriose; D-Mannose; mannotriose (beta-1,4); D-Methionine; L-methionine; L-methionyl-L-alanine; L-methionine-R-sulfoxide; L-Methionine Sulfoxide; magnesium; Mn2+; D-Mannitol; Menaquinone 7; Sodium; Nicotinate; Nicotinamide; Ammonium; NMN; Nitrate; O2; Ornithine; Lead; L-phenylalanine; Protoheme; hydrogenphosphate; (R)-Pantothenate; L-proline; Putrescine; Pyridoxine; Raffinose; Riboflavin; Salicin; D-glucitol; sulfate; Spermidine; Stachyose; Succinate; Sucrose; Thiamin; L-threonine; trimethylamine; Trimethylamine N-oxide; Trehalose; L-tryptophan; L-tyrosine; uracil; Urea; L-valine; Xanthine; aldehydo-D-xylose; Zinc.

Genes: AMCSP04_RS11130, AMCSP04_RS06325, AMCSP04_RS10585, AMCSP04_RS08120, AMCSP04_RS11135, AMCSP04_RS07170, AMCSP04_RS06950, AMCSP04_RS12995, AMCSP04_RS06960, AMCSP04_RS13000, AMCSP04_RS09260, AMCSP04_RS09680, AMCSP04_RS09045, AMCSP04_RS07940, AMCSP04_RS06540, AMCSP04_RS07370, AMCSP04_RS07025, AMCSP04_RS08140, AMCSP04_RS08015, AMCSP04_RS09175, AMCSP04_RS10455, AMCSP04_RS10030, AMCSP04_RS10195, AMCSP04_RS04910, AMCSP04_RS04135, AMCSP04_RS09405, AMCSP04_RS09435, AMCSP04_RS04080, AMCSP04_RS04480, AMCSP04_RS04075, AMCSP04_RS12465, AMCSP04_RS10050, AMCSP04_RS13045, AMCSP04_RS04070, AMCSP04_RS04110, AMCSP04_RS09675, AMCSP04_RS04125, AMCSP04_RS08095, AMCSP04_RS04140, AMCSP04_RS04095, AMCSP04_RS08085, AMCSP04_RS12405, AMCSP04_RS12790, AMCSP04_RS04100, AMCSP04_RS05020, AMCSP04_RS11670, AMCSP04_RS04185, AMCSP04_RS08410, AMCSP04_RS05045, AMCSP04_RS04115, AMCSP04_RS04475, AMCSP04_RS04085, AMCSP04_RS04195, AMCSP04_RS04060, AMCSP04_RS06595, AMCSP04_RS04150, AMCSP04_RS04130, AMCSP04_RS05030, AMCSP04_RS04360, AMCSP04_RS04180, AMCSP04_RS04105, AMCSP04_RS08405, AMCSP04_RS06370, AMCSP04_RS12360, AMCSP04_RS05565, AMCSP04_RS10580, AMCSP04_RS05025, AMCSP04_RS09685, AMCSP04_RS04355, AMCSP04_RS05780, AMCSP04_RS13145, AMCSP04_RS06590, AMCSP04_RS05610, AMCSP04_RS04120, AMCSP04_RS04055, AMCSP04_RS04065, AMCSP04_RS04175, AMCSP04_RS04090, AMCSP04_RS06100, AMCSP04_RS12150, AMCSP04_RS07505, AMCSP04_RS05555, AMCSP04_RS12845, AMCSP04_RS04155, AMCSP04_RS05500, AMCSP04_RS08685, AMCSP04_RS11795, AMCSP04_RS07575, AMCSP04_RS12470, AMCSP04_RS07510, AMCSP04_RS12285, AMCSP04_RS04290, AMCSP04_RS06440, AMCSP04_RS08550, AMCSP04_RS06870, AMCSP04_RS12915, AMCSP04_RS04145, AMCSP04_RS03530, AMCSP04_RS12190, AMCSP04_RS09080, AMCSP04_RS09755, AMCSP04_RS06390, AMCSP04_RS09180, AMCSP04_RS11505, AMCSP04_RS09075, AMCSP04_RS11510, AMCSP04_RS11945, AMCSP04_RS07945, AMCSP04_RS04190, AMCSP04_RS05420

Subsystem: Exchange/demand reaction